H. lacustris strain nies (asaldivar93/haematococcus_lacustris): genome-scale metabolic model of an organism or community that the file does not name
File nies.xml in the GitHub repository asaldivar93/haematococcus_lacustris.

The model has 738 reactions, 1089 metabolites and 110 genes. Metabolites by compartment: cytoplasm 494, chloroplast 311, mitochondrion 136, extracellular 77, thylakoid 39, glyoxysome 32.

Subsystems (reactions, genes):
- G_Transport, chloroplast: 63, 2
- G_Transport, mitochondria: 56, 0
- G Exchange: 52, 0
- G_Transport, extracellular: 52, 3
- G_Glycerophospholipid metabolism: 39, 4
- G_Purine metabolism: 34, 7
- G Demand: 26, 0
- G_Glycerolipid metabolism: 26, 3
- G_Pyrimidine metabolism: 26, 8
- G_Biosynthesis of steroids: 25, 8
- G_Transport, glyoxysome: 22, 4
- G_Transport, thylakoid lumen: 20, 1
- G_Arginine and proline metabolism: 14, 4
- G_Retinol metabolism: 13, 1
- G_Spectral decomposition: 12, 0
- G_Carotenoid biosynthesis: 12, 4
- G_Porphyrin and chlorophyll metabolism: 11, 3
- G_N-Glycan biosynthesis: 10, 2
- G_Pyruvate metabolism: 10, 5
- G_Ubiquinone and other terpenoid-quinone biosynthesis: 8, 1
- G_Nicotinate and nicotinamide metabolism: 7, 2
- G_Propanoate metabolism: 7, 1
- G_Glycine, serine and threonine metabolism: 6, 3
- G_Histidine metabolism: 6, 2
- G_Lysine biosynthesis: 6, 2
- G_Riboflavin metabolism: 6, 0
- G_Starch and sucrose metabolism: 6, 3
- G_alpha-Linolenic acid metabolism: 6, 0
- G_Arginine and proline metabolism;Urea cycle and metabolism of amino groups: 5, 3
- G_Drug metabolism - cytochrome P450: 5, 1
- G_Glycolysis / Gluconeogenesis;Alanine and aspartate metabolism: 5, 3
- G_Inositol phosphate metabolism: 5, 3
- G_Methionine metabolism: 5, 2
- G_Pantothenate and CoA biosynthesis: 5, 3
- G Photosynthesis: 5, 1
- G_Selenoamino acid metabolism: 5, 3
- G_Valine, leucine and isoleucine biosynthesis: 5, 2
- G_Butanoate metabolism: 4, 1
- G_Carbon fixation: 4, 3
- G_Cysteine and methionine metabolism: 4, 2
- G_Fructose and mannose metabolism: 4, 0
- G_Glutamate metabolism: 4, 3
- G_Glyoxylate metabolism: 4, 3
- G_Nitrogen metabolism;Histidine metabolism: 4, 0
- G_Brassinosteroid biosynthesis: 4, 0
- G_Cofactor recycling: 3, 1
- G Biomass: 3, 0
- G_Ascorbate and aldarate metabolism: 3, 1
- G_beta-Alanine metabolism: 3, 2
- G_Folate biosynthesis: 3, 0
- G_Glycolysis / Gluconeogenesis;Carbon fixation: 3, 2
- G_Pentose phosphate pathway;Carbon fixation: 3, 2
- G_Phenylalanine, tyrosine and tryptophan biosynthesis: 3, 2
- G_Sulfur metabolism: 3, 0
- G_Glyoxylate and dicarboxylate metabolism: 3, 1
- G_Biotin metabolism: 3, 1
- G_Alanine and aspartate metabolism;Nitrogen metabolism: 2, 1
- G_Amino sugar and nucleotide sugar metabolism: 2, 0
- G_Glutamate metabolism;Nitrogen metabolism;Arginine and proline metabolism: 2, 0
- G_Glutathione metabolism: 2, 1
- G_Glycolysis / Gluconeogenesis: 2, 1
- G_Nitrogen metabolism: 2, 1
- G_Oxidative phosphorylation: 2, 2
- G_TCA cycle;CO2 fixation: 2, 2
- G_TCA cycle;Pyruvate metabolism;Carbon fixation: 2, 1
- G_Valine, leucine and isoleucine degradation: 2, 1
- G_Vitamin B6 metabolism: 2, 2
- G_Purine Metabolism: 2, 0
- G_Thiamine metabolism: 2, 1
- G_Lipoic acid metabolism: 2, 0
- G_Biosynthesis of Steroids: 2, 0
- G_Starch metabolism: 1, 0
- G_Protein synthesis: 1, 0
- G_ATP maintenance: 1, 0
- G_Cysteine metabolism: 1, 1
- G_Cysteine metabolism;Sulfur metabolism: 1, 1
- G_Fatty acid biosynthesis: 1, 1
- G_Galactose metabolism: 1, 0
- G_Glutamate metabolism;Nitrogen metabolism: 1, 0
- G_Glycolysis / Gluconeogenesis;Alanine and aspartate metabolism;Glycine, serine and threonine metabolism: 1, 1
- G_Glycolysis / Gluconeogenesis;Valine, leucine and isoleucine degradation: 1, 1
- G_Methane metabolism: 1, 1
- G_Polyamine metabolism: 1, 1
- G_Pyruvate metabolism;CO2 fixation: 1, 0
- G_TCA cycle: 1, 1
- G_TCA cycle;Carbon fixation;CO2 fixation: 1, 1
- G_Terpenoid backbone biosynthesis: 1, 0
- G_Tyrosine metabolism: 1, 0

Biomass reaction spectral decomposition of growth room: photon (380 to 750 nm, visible spectrum) [extracellular] => 4.11266e-05 photon (281 to 306 nm, UVB) [cytoplasm] + 0.0754123 photon (406 to 454 nm, indigo/blue) [thylakoid] + 0.117406 photon (378 to 482 nm, violet/blue) [thylakoid] + 0.0830332 photon (417 to 472 nm, indigo/blue) [chloroplast] + 0.20333 photon (608 to 666 nm, orange/red) [chloroplast] + 0.0570026 photon (659 to 684 nm, red) [thylakoid] + 0.0643077 photon (662 to 691 nm, red) [thylakoid] + 0.094128 Photon (451 to 526 nm, blue/green) [chloroplast]

Biomass reaction Biomass (autotrophic): 0.000504182 alpha-Carotene [chloroplast] + 0.135458 L-Alanine [cytoplasm] + 0.000100836 Antheraxanthin [thylakoid] + 0.0575939 L-Arabinose [cytoplasm] + 0.00110184 L-Arginine [cytoplasm] + 0.0965383 L-Asparagine [cytoplasm] + 0.0965383 L-Aspartate [cytoplasm] + 0.001185 2'-O-all-cis-5,9,12,15-octadecatetraenoyl-sulfoquinovosyldiacylglycerol (2'-18:4(5,9,12,15)/18:1(11Z)/16:0) [cytoplasm] + 0.012331 2'-O-all-cis-5,9,12,15-octadecatetraenoyl-sulfoquinovosyldiacylglycerol (2'-18:4(5,9,12,15)/18:1(9Z)/16:0) [cytoplasm] + 0.012331 2'-O-all-cis-5,9,12,15-octadecatetraenoyl-sulfoquinovosyldiacylglycerol (2'-18:4(5,9,12,15)/18:2(9Z,12Z)/16:0) [cytoplasm] + 0.012331 2'-O-all-cis-5,9,12,15-octadecatetraenoyl-sulfoquinovosyldiacylglycerol (2'-18:4(5,9,12,15)/18:3(9Z,12Z,15Z)/16:0) [cytoplasm] + 0.012331 2'-O-all-cis-5,9,12-octadecatrienoyl-sulfoquinovosyldiacylglycerol (2'-18:3(5,9,12)/18:1(11Z)/16:0) [cytoplasm] + 0.00979358 2'-O-all-cis-5,9,12-octadecatrienoyl-sulfoquinovosyldiacylglycerol (2'-18:3(5,9,12)/18:1(9Z)/16:0) [cytoplasm] + 0.00576127 2'-O-all-cis-5,9,12-octadecatrienoyl-sulfoquinovosyldiacylglycerol (2'-18:3(5,9,12)/18:2(9Z,12Z)/16:0) [cytoplasm] + 0.00603501 2'-O-all-cis-5,9,12-octadecatrienoyl-sulfoquinovosyldiacylglycerol (2'-18:3(5,9,12)/18:3(9Z,12Z,15Z)/16:0) [cytoplasm] + 39.24 ATP [cytoplasm] + 0.00141171 beta-Carotene [thylakoid] + 0.0100836 Chlorophyll a [thylakoid] + 0.0165469 Chlorophyll b [thylakoid] + 0.104206 CTP [cytoplasm] + 0.0190605 L-Cysteine [cytoplasm] + 0.00217969 dATP [cytoplasm] + 0.00387501 dCTP [cytoplasm] + 0.00844513 Digalactosyldiacylglycerol (1-(9Z)-octadecenoyl,2-hexadecanoyl, 18:1(9Z)/16:0) [chloroplast] + 0.00643997 Digalactosyldiacylglycerol (1-(9Z)-octadecenoyl,2-(7Z)-hexadecenoyl, 18:1(9Z)/16:1(7Z)) [chloroplast] + 0.00643997 Digalactosyldiacylglycerol (1-(9Z)-octadecenoyl,2-(9Z)-hexadecenoyl, 18:1(9Z)/16:1(9Z)) [chloroplast] + 0.00790866 Digalactosyldiacylglycerol (1-(9Z)-octadecenoyl,2-(7Z,10Z)-hexadecadienoyl, 18:1(9Z)/16:2(7Z,10Z)) [chloroplast] + 0.00592218 Digalactosyldiacylglycerol (1-(9Z)-octadecenoyl,2-(4Z,7Z,10Z)-hexadecatrienoyl, 18:1(9Z)/16:3(4Z,7Z,10Z)) [chloroplast] + 0.00592218 Digalactosyldiacylglycerol (1-(9Z)-octadecenoyl,2-(7Z,10Z,13Z)-hexadecatrienoyl, 18:1(9Z)/16:3(7Z,10Z,13Z)) [chloroplast] + 0.00447209 Digalactosyldiacylglycerol (1-(9Z,12Z)-octadecadienoyl,2-hexadecanoyl, 18:2(9Z,12Z)/16:0) [chloroplast] + 0.00246693 Digalactosyldiacylglycerol (1-(9Z,12Z)-octadecadienoyl,2-(7Z)-hexadecenoyl, 18:2(9Z,12Z)/16:1(7Z)) [chloroplast] + 0.00246693 Digalactosyldiacylglycerol (1-(9Z,12Z)-octadecadienoyl,2-(9Z)-hexadecenoyl, 18:2(9Z,12Z)/16:1(9Z)) [chloroplast] + 0.00393562 Digalactosyldiacylglycerol (1-(9Z,12Z)-octadecadienoyl,2-(7Z,10Z)-hexadecadienoyl, 18:2(9Z,12Z)/16:2(7Z,10Z)) [chloroplast] + 0.00194914 Digalactosyldiacylglycerol (1-(9Z,12Z)-octadecadienoyl,2-(4Z,7Z,10Z)-hexadecatrienoyl, 18:2(9Z,12Z)/16:3(4Z,7Z,10Z)) [chloroplast] + 0.00194914 Digalactosyldiacylglycerol (1-(9Z,12Z)-octadecadienoyl,2-(7Z,10Z,13Z)-hexadecatrienoyl, 18:2(9Z,12Z)/16:3(7Z,10Z,13Z)) [chloroplast] + 0.00487411 Digalactosyldiacylglycerol (1-(9Z,12Z,15Z)-octadecatrienoyl,2-hexadecanoyl, 18:3(9Z,12Z,15Z)/16:0) [chloroplast] + 0.00650571 Digalactosyldiacylglycerol (1-(9Z,12Z,15Z)-octadecatrienoyl,2-(7Z,10Z)-hexadecadienoyl, 18:3(9Z,12Z,15Z)/16:2(7Z,10Z)) [chloroplast] + 0.00451923 Digalactosyldiacylglycerol (1-(9Z,12Z,15Z)-octadecatrienoyl,2-(4Z,7Z,10Z)-hexadecatrienoyl, 18:3(9Z,12Z,15Z)/16:3(4Z,7Z,10Z)) [chloroplast] + 0.00451923 Digalactosyldiacylglycerol (1-(9Z,12Z,15Z)-octadecatrienoyl,2-(7Z,10Z,13Z)-hexadecatrienoyl, 18:3(9Z,12Z,15Z)/16:3(7Z,10Z,13Z)) [chloroplast] + 0.00387501 dGTP [cytoplasm] + 0.000201233 diacylglyceryl-N,N,N-trimethylhomoserine (18:1(9Z)/18:2(9Z,12Z)) [cytoplasm] + 0.000403535 diacylglyceryl-N,N,N-trimethylhomoserine (18:1(9Z)/18:3(5Z,9Z,12Z)) [cytoplasm] + 0.000269737 diacylglyceryl-N,N,N-trimethylhomoserine (18:1(9Z)/18:4(5Z,9Z,12Z,15Z)) [cytoplasm] + 7.45306e-05 diacylglyceryl-N,N,N-trimethylhomoserine (18:2(9Z,12Z)/18:1(11Z)) [cytoplasm] + 7.45306e-05 diacylglyceryl-N,N,N-trimethylhomoserine (18:2(9Z,12Z)/18:1(9Z)) [cytoplasm] + 0.00040353 diacylglyceryl-N,N,N-trimethylhomoserine (18:2(9Z,12Z)/18:2(9Z,12Z)) [cytoplasm] + 0.00161842 diacylglyceryl-N,N,N-trimethylhomoserine (18:2(9Z,12Z)/18:3(5Z,9Z,12Z)) [cytoplasm] + 7.5126e-05 diacylglyceryl-N,N,N-trimethylhomoserine (18:2(9Z,12Z)/18:4(5Z,9Z,12Z,15Z)) [cytoplasm] + 0.000336279 diacylglyceryl-N,N,N-trimethylhomoserine (18:3(9Z,12Z,15Z)/18:1(11Z)) [cytoplasm] + 0.000336279 diacylglyceryl-N,N,N-trimethylhomoserine (18:3(9Z,12Z,15Z)/18:1(9Z)) [cytoplasm] + 0.00108183 diacylglyceryl-N,N,N-trimethylhomoserine (18:3(9Z,12Z,15Z)/18:3(5Z,9Z,12Z)) [cytoplasm] + 0.000406767 diacylglyceryl-N,N,N-trimethylhomoserine (18:3(9Z,12Z,15Z)/18:4(5Z,9Z,12Z,15Z)) [cytoplasm] + 0.00217969 dTTP [cytoplasm] + 0.160831 D-Galactose [cytoplasm] + 1.42734 alpha-D-glucose [cytoplasm] + 0.0413095 L-Glutamine [cytoplasm] + 0.122168 L-Glutamate [cytoplasm] + 0.11809 Glycine [cytoplasm] + 0.104206 GTP [cytoplasm] + 29.89 H2O [cytoplasm] + 0.018079 L-Histidine [cytoplasm] + 0.0434119 L-Isoleucine [cytoplasm] + 0.104537 L-Leucine [cytoplasm] + 0.000655436 Loroxanthin [thylakoid] + 0.00126045 Lutein [thylakoid] + 0.0611469 L-Lysine [cytoplasm] + 0.109065 D-Mannose [cytoplasm] + 0.0237197 L-Methionine [cytoplasm] + 0.00433865 Monogalactosyldiacylglycerol (1-(9Z)-octadecenoyl,2-hexadecanoyl, 18:1(9Z)/16:0) [chloroplast] + 0.0039904 Monogalactosyldiacylglycerol (1-(9Z)-octadecenoyl,2-(7Z)-hexadecenoyl, 18:1(9Z)/16:1(7Z)) [chloroplast] + 0.0039904 Monogalactosyldiacylglycerol (1-(9Z)-octadecenoyl,2-(9Z)-hexadecenoyl, 18:1(9Z)/16:1(9Z)) [chloroplast] + 0.00587812 Monogalactosyldiacylglycerol (1-(9Z)-octadecenoyl,2-(7Z,10Z)-hexadecadienoyl, 18:1(9Z)/16:2(7Z,10Z)) [chloroplast] + 0.00587812 Monogalactosyldiacylglycerol (1-(9Z)-octadecenoyl,2-(7Z,10Z,13Z)-hexadecatrienoyl, 18:1(9Z)/16:3(7Z,10Z,13Z)) [chloroplast] + 0.00703598 Monogalactosyldiacylglycerol (1-(9Z,12Z)-octadecadienoyl,2-hexadecanoyl, 18:2(9Z,12Z)/16:0) [chloroplast] + 0.00668773 Monogalactosyldiacylglycerol (1-(9Z,12Z)-octadecadienoyl,2-(7Z)-hexadecenoyl, 18:2(9Z,12Z)/16:1(7Z)) [chloroplast] + 0.00668773 Monogalactosyldiacylglycerol (1-(9Z,12Z)-octadecadienoyl,2-(9Z)-hexadecenoyl, 18:2(9Z,12Z)/16:1(9Z)) [chloroplast] + 0.0133813 Monogalactosyldiacylglycerol (1-(9Z,12Z)-octadecadienoyl,2-(7Z,10Z)-hexadecadienoyl, 18:2(9Z,12Z)/16:2(7Z,10Z)) [chloroplast] + 0.00857546 Monogalactosyldiacylglycerol (1-(9Z,12Z)-octadecadienoyl,2-(4Z,7Z,10Z)-hexadecatrienoyl, 18:2(9Z,12Z)/16:3(4Z,7Z,10Z)) [chloroplast] + 0.00857546 Monogalactosyldiacylglycerol (1-(9Z,12Z)-octadecadienoyl,2-(7Z,10Z,13Z)-hexadecatrienoyl, 18:2(9Z,12Z)/16:3(7Z,10Z,13Z)) [chloroplast] + 0.00324254 Monogalactosyldiacylglycerol (1-(9Z,12Z)-octadecadienoyl,2-(4Z,7Z,10Z,13Z)-hexadecatetraenoyl, 18:2(9Z,12Z)/16:4(4Z,7Z,10Z,13Z)) [chloroplast] + 0.00378855 Monogalactosyldiacylglycerol (1-(9Z,12Z,15Z)-octadecatrienoyl,2-hexadecanoyl, 18:3(9Z,12Z,15Z)/16:0) [chloroplast] + 0.0101339 Monogalactosyldiacylglycerol (1-(9Z,12Z,15Z)-octadecatrienoyl,2-(7Z,10Z)-hexadecadienoyl, 18:3(9Z,12Z,15Z)/16:2(7Z,10Z)) [chloroplast] + 0.00532802 Monogalactosyldiacylglycerol (1-(9Z,12Z,15Z)-octadecatrienoyl,2-(4Z,7Z,10Z)-hexadecatrienoyl, 18:3(9Z,12Z,15Z)/16:3(4Z,7Z,10Z)) [chloroplast] + 0.00532802 Monogalactosyldiacylglycerol (1-(9Z,12Z,15Z)-octadecatrienoyl,2-(7Z,10Z,13Z)-hexadecatrienoyl, 18:3(9Z,12Z,15Z)/16:3(7Z,10Z,13Z)) [chloroplast] + 0.0284491 Monogalactosyldiacylglycerol (1-(9Z,12Z,15Z)-octadecatrienoyl,2-(4Z,7Z,10Z,13Z)-hexadecatetraenoyl, 18:3(9Z,12Z,15Z)/16:4(4Z,7Z,10Z,13Z)) [chloroplast] + 0.0005546 Neoxanthin [thylakoid] + 0.00191944 1-Phosphatidyl-D-myo-inositol (1-(11Z)-octadecenoyl,2-hexadecanoyl, 18:1(11Z)/16:0) [cytoplasm] + 0.000258387 1-Phosphatidyl-D-myo-inositol (1-(9Z)-octadecenoyl,2-hexadecanoyl, 18:1(9Z)/16:0) [cytoplasm] + 0.0114349 phosphatidylethanolamine (18:0/18:3(5Z,9Z,12Z)) [cytoplasm] + 0.000653357 phosphatidylethanolamine (18:0/18:4(5Z,9Z,12Z,15Z)) [cytoplasm] + 0.0119332 phosphatidylethanolamine (18:1(11Z)/18:3(5Z,9Z,12Z)) [cytoplasm] + 0.000127175 phosphatidylethanolamine (18:1(11Z)/18:4(5Z,9Z,12Z,15Z)) [cytoplasm] + 0.0119332 phosphatidylethanolamine (18:1(9Z)/18:3(5Z,9Z,12Z)) [cytoplasm] + 3.85379e-06 phosphatidylethanolamine (18:1(9Z)/18:4(5Z,9Z,12Z,15Z)) [cytoplasm] + 0.0184645 phosphatidylethanolamine (18:2(9Z,12Z)/18:3(5Z,9Z,12Z)) [cytoplasm] + 0.0141608 Phosphatidylglycerol (1-(11Z)-octadecenoyl,2-hexadecanoyl, 18:1(11Z)/16:0) [chloroplast] + 0.00718915 Phosphatidylglycerol (1-(11Z)-octadecenoyl,2-(3E)-hexadecenoyl, 18:1(11Z)/16:1(3E)) [chloroplast] + 0.0141608 Phosphatidylglycerol (1-(9Z)-octadecenoyl,2-hexadecanoyl, 18:1(9Z)/16:0) [chloroplast] + 0.00718915 Phosphatidylglycerol (1-(9Z)-octadecenoyl,2-(3E)-hexadecenoyl, 18:1(9Z)/16:1(3E)) [chloroplast] + 0.0101199 Phosphatidylglycerol (1-(9Z,12Z)-octadecadienoyl,2-hexadecanoyl, 18:2(9Z,12Z)/16:0) [chloroplast] + 0.00314817 Phosphatidylglycerol (1-(9Z,12Z)-octadecadienoyl,2-(3E)-hexadecenoyl, 18:2(9Z,12Z)/16:1(3E)) [chloroplast] + 0.0100804 Phosphatidylglycerol (1-(9Z,12Z,15Z)-octadecatrienoyl,2-hexadecanoyl, 18:3(9Z,12Z,15Z)/16:0) [chloroplast] + 0.00310869 Phosphatidylglycerol (1-(9Z,12Z,15Z)-octadecatrienoyl,2-(3E)-hexadecenoyl, 18:3(9Z,12Z,15Z)/16:1(3E)) [chloroplast] + 0.0459609 L-Phenylalanine [cytoplasm] + 0.0626124 L-Proline [cytoplasm] + 0.0727318 L-Serine [cytoplasm] + 0.00244536 Sulfoquinovosyldiacylglycerol (dihexadecanoyl, n-C16:0) [chloroplast] + 0.00838701 Sulfoquinovosyldiacylglycerol (1-(11Z)-octadecenoyl,2-hexadecanoyl, 18:1(11Z)/16:0) [chloroplast] + 0.00838701 Sulfoquinovosyldiacylglycerol (1-(9Z)-octadecenoyl,2-hexadecanoyl, 18:1(9Z)/16:0) [chloroplast] + 0.0042539 Sulfoquinovosyldiacylglycerol (1-(9Z,12Z)-octadecadienoyl,2-hexadecanoyl, 18:2(9Z,12Z)/16:0) [chloroplast] + 0.00453447 Sulfoquinovosyldiacylglycerol (1-(9Z,12Z,15Z)-octadecatrienoyl,2-hexadecanoyl, 18:3(9Z,12Z,15Z)/16:0) [chloroplast] + 0.146004 starch n=300 repeat units (80 repeat units amylose, 220 repeat units amylopectin, corresponds to maize starch) [chloroplast] + 0.0014294 Triacylglycerol (16:0/18:1(11Z)/16:0) [cytoplasm] + 0.00112675 Triacylglycerol (16:0/18:1(11Z)/18:0) [cytoplasm] + 0.00195085 Triacylglycerol (16:0/18:1(11Z)/18:1(11Z)) [cytoplasm] + 0.00195085 Triacylglycerol (16:0/18:1(11Z)/18:1(9Z)) [cytoplasm] + 0.00277011 Triacylglycerol (16:0/18:1(11Z)/18:3(5Z,9Z,12Z)) [cytoplasm] + 0.0012975 Triacylglycerol (16:0/18:1(11Z)/18:4(5Z,9Z,12Z,15Z)) [cytoplasm] + 0.0014294 Triacylglycerol (16:0/18:1(9Z)/16:0) [cytoplasm] + 0.00112675 Triacylglycerol (16:0/18:1(9Z)/18:0) [cytoplasm] + 0.00195085 Triacylglycerol (16:0/18:1(9Z)/18:1(11Z)) [cytoplasm] + 0.00195085 Triacylglycerol (16:0/18:1(9Z)/18:1(9Z)) [cytoplasm] + 0.00277011 Triacylglycerol (16:0/18:1(9Z)/18:3(5Z,9Z,12Z)) [cytoplasm] + 0.0012975 Triacylglycerol (16:0/18:1(9Z)/18:4(5Z,9Z,12Z,15Z)) [cytoplasm] + 0.00112675 Triacylglycerol (18:0/18:1(9Z)/16:0) [cytoplasm] + 0.000824098 Triacylglycerol (18:0/18:1(9Z)/18:0) [cytoplasm] + 0.0016482 Triacylglycerol (18:0/18:1(9Z)/18:1(11Z)) [cytoplasm] + 0.0016482 Triacylglycerol (18:0/18:1(9Z)/18:1(9Z)) [cytoplasm] + 0.00246745 Triacylglycerol (18:0/18:1(9Z)/18:3(5Z,9Z,12Z)) [cytoplasm] + 0.00125621 Triacylglycerol (18:0/18:1(9Z)/18:4(5Z,9Z,12Z,15Z)) [cytoplasm] + 0.00195085 Triacylglycerol (18:1(11Z)/18:1(11Z)/16:0) [cytoplasm] + 0.0016482 Triacylglycerol (18:1(11Z)/18:1(11Z)/18:0) [cytoplasm] + 0.00247229 Triacylglycerol (18:1(11Z)/18:1(11Z)/18:1(11Z)) [cytoplasm] + 0.00247229 Triacylglycerol (18:1(11Z)/18:1(11Z)/18:1(9Z)) [cytoplasm] + 0.00329155 Triacylglycerol (18:1(11Z)/18:1(11Z)/18:3(5Z,9Z,12Z)) [cytoplasm] + 0.0012591 Triacylglycerol (18:1(11Z)/18:1(11Z)/18:4(5Z,9Z,12Z,15Z)) [cytoplasm] + 0.00195085 Triacylglycerol (18:1(11Z)/18:1(9Z)/16:0) [cytoplasm] + 0.0016482 Triacylglycerol (18:1(11Z)/18:1(9Z)/18:0) [cytoplasm] + 0.00247229 Triacylglycerol (18:1(11Z)/18:1(9Z)/18:1(11Z)) [cytoplasm] + 0.00247229 Triacylglycerol (18:1(11Z)/18:1(9Z)/18:1(9Z)) [cytoplasm] + 0.00329155 Triacylglycerol (18:1(11Z)/18:1(9Z)/18:3(5Z,9Z,12Z)) [cytoplasm] + 0.0012591 Triacylglycerol (18:1(11Z)/18:1(9Z)/18:4(5Z,9Z,12Z,15Z)) [cytoplasm] + 0.00195085 Triacylglycerol (18:1(9Z)/18:1(11Z)/16:0) [cytoplasm] + 0.0016482 Triacylglycerol (18:1(9Z)/18:1(11Z)/18:0) [cytoplasm] + 0.00247229 Triacylglycerol (18:1(9Z)/18:1(11Z)/18:1(11Z)) [cytoplasm] + 0.00247229 Triacylglycerol (18:1(9Z)/18:1(11Z)/18:1(9Z)) [cytoplasm] + 0.00329155 Triacylglycerol (18:1(9Z)/18:1(11Z)/18:3(5Z,9Z,12Z)) [cytoplasm] + 0.0012591 Triacylglycerol (18:1(9Z)/18:1(11Z)/18:4(5Z,9Z,12Z,15Z)) [cytoplasm] + 0.00195085 Triacylglycerol (18:1(9Z)/18:1(9Z)/16:0) [cytoplasm] + 0.0016482 Triacylglycerol (18:1(9Z)/18:1(9Z)/18:0) [cytoplasm] + 0.00247229 Triacylglycerol (18:1(9Z)/18:1(9Z)/18:1(11Z)) [cytoplasm] + 0.00247229 Triacylglycerol (18:1(9Z)/18:1(9Z)/18:1(9Z)) [cytoplasm] + 0.00329155 Triacylglycerol (18:1(9Z)/18:1(9Z)/18:3(5Z,9Z,12Z)) [cytoplasm] + 0.0012591 Triacylglycerol (18:1(9Z)/18:1(9Z)/18:4(5Z,9Z,12Z,15Z)) [cytoplasm] + 0.0613687 L-Threonine [cytoplasm] + 0.0125363 L-Tryptophan [cytoplasm] + 0.00133899 tetradecanoate (n-C14:0) [chloroplast] + 0.0347727 L-Tyrosine [cytoplasm] + 0.0586156 UTP [cytoplasm] + 0.07764 L-Valine [cytoplasm] + 0.000352927 Violaxanthin [thylakoid] + 0.00133899 omega hydroxy tetradecanoate (n-C14:0) [chloroplast] + 0.000302509 Zeaxanthin [thylakoid] + 0.00686689 Phosphatidylcholine (18:2(9Z,12Z)/18:3(5Z,9Z,12Z)) [cytoplasm] + 0.00505587 Phosphatidylcholine (18:1(9Z)/18:2(9Z,12Z)) [cytoplasm] + 0.00448518 Phosphatidylcholine (18:1(9Z)/18:1(9Z)) [cytoplasm] + 0.00452594 Phosphatidylcholine (18:0/18:1(9Z)) [cytoplasm] + 0.00509663 Phosphatidylcholine (18:0/18:2(9Z,12Z)) [cytoplasm] + 0.00633696 Phosphatidylcholine (18:0/18:3(5Z,9Z,12Z)) [cytoplasm] + 0.00448518 Phosphatidylcholine (18:1(11Z)/18:1(9Z)) [cytoplasm] + 0.00505587 Phosphatidylcholine (18:1(11Z)/18:2(9Z,12Z)) [cytoplasm] + 0.0062962 Phosphatidylcholine (18:1(11Z)/18:3(5Z,9Z,12Z)) [cytoplasm] => 39.24 ADP [cytoplasm] + 39.24 H+ [cytoplasm] + 39.24 Phosphate [cytoplasm]